One subsystem of 2015_05_06_model (marichards/methanococcus), a genome-scale metabolic model of an organism or community that the file does not name: 17 reactions and 14 genes.
The model file names no subsystems; reactions are grouped by the subsystem or pathway that their identifiers have in BiGG, VMH, KEGG or MetaCyc, so a group may be only a fragment of its pathway.

1. 3-Phospho-D-glycerate:NAD+ 2-oxidoreductase, EC 1.1.1.95
   NAD + 3-Phosphoglycerate ⇌ H + NADH + 3-Phosphonooxypyruvate  (cytosol)
   Genes: mmp1588 or mmp0870

2. 3-Phosphoserine:2-oxoglutarate aminotransferase, EC 2.6.1.52
   3-Phosphonooxypyruvate + L-Glutamate → 2-Oxoglutarate + phosphoserine  (cytosol)
   Genes: mmp0391

3. L-O-Phosphoserine phosphohydrolase, EC 3.1.3.3
   H2O + phosphoserine → H + Phosphate + L-Serine  (cytosol)
   Genes: mmp0542 or mmp0541

4. L-Serine hydro-lyase (adding indoleglycerol-phosphate), EC 4.2.1.20
   L-Serine + Indoleglycerol_phosphate → H2O + Glyceraldehyde3-phosphate + L-Tryptophan  (cytosol)
   Genes: mmp1002 and mmp1003

5. 5,10-Methylenetetrahydrofolate:glycine hydroxymethyltransferase, EC 2.1.2.1
   L-Serine + Tetrahydrofolate → H2O + Glycine + 5-10-Methylenetetrahydrofolate  (cytosol)

6. L-Serine hydro-lyase (adding homocysteine), EC 4.2.1.22
   H2S + L-Serine → H2O + L-Cysteine  (cytosol)

7. ATP:L-aspartate 4-phosphotransferase, EC 2.7.2.4
   H + ATP + L-Aspartate ⇌ ADP + 4-Phospho-L-aspartate  (cytosol)
   Genes: mmp1017

8. L-Aspartate-4-semialdehyde:NADP+ oxidoreductase (phosphorylating), EC 1.2.1.11
   NADPH + 4-Phospho-L-aspartate → NADP + Phosphate + L-Aspartate4-semialdehyde  (cytosol)
   Genes: mmp1391

9. L-Homoserine:NADP+ oxidoreductase, EC 1.1.1.3
   H + NADPH + L-Aspartate4-semialdehyde → NADP + L-Homoserine  (cytosol)
   Genes: mmp1702

10. ATP:L-homoserine O-phosphotransferase, EC 2.7.1.39
   L-Homoserine + ATP ⇌ ADP + O-Phospho-L-homoserine  (cytosol)
   Genes: mmp0295

11. O-Phospho-L-homoserine phospho-lyase (adding water), EC 4.2.3.1, 4.2.99.2
   H2O + O-Phospho-L-homoserine → H + L-Threonine + Phosphate  (cytosol)
   Genes: mmp0135

12. L-threonine ammonia-lyase, EC 4.3.1.19
   L-Threonine → NH3 + 2-Oxobutyrate  (cytosol)

13. L-Threonine:NAD+ oxidoreductase, EC 1.1.1.103
   L-Threonine + NAD → H + NADH + L-2-Amino-acetoacetate  (cytosol)

14. Succinyl-CoA:glycine C-succinyl-transferase(decarboxylating), EC 2.3.1.29, 2.3.1.37
   CoA + L-2-Amino-acetoacetate → Acetyl-CoA + Glycine  (cytosol)
   Genes: mmp1574

15. L-Threonine acetaldehyde-lyase, EC 4.1.2.5
   L-Threonine → Glycine + Acetaldehyde  (cytosol)

16. L-Homoserine:NAD+ oxidoreductase, EC 1.1.1.3
   H + NADH + L-Aspartate4-semialdehyde → NAD + L-Homoserine  (cytosol)
   Genes: mmp1702

17. dihydrolipoylprotein:NAD+ oxidoreductase, EC 1.8.1.4
   NAD + Dihydrolipolprotein ⇌ H + NADH + Lipoylprotein  (cytosol)
   Genes: mmp1332

Subsystem: Glycine, serine and threonine metabolism